Mismatch repair - Paenarthrobacter sp. NyZ202
KEGG pathway pany03430
Organism: Paenarthrobacter sp. NyZ202 (Prokaryotes > Bacteria > Actinomycetota > Paenarthrobacter)
Derived from the reference map by orthology, which does not show that the pathway is active here.
Only part of this genome's gene assignments is listed here.
Class: Genetic Information Processing > Replication and repair

[Genes]
- ligA (ACPFL9_07120): DNA ligase (NAD+) [K01972; EC 6.5.1.2]
- dnaE (ACPFL9_08505): DNA polymerase III subunit alpha [K02337; EC 2.7.7.7]
- dnaN (ACPFL9_00010): DNA polymerase III subunit beta [K02338; EC 2.7.7.7]
- xseA (ACPFL9_14355): exodeoxyribonuclease VII large subunit [K03601; EC 3.1.11.6]
